Pathway: Sulfur cycle - Halomicrobium mukohataei
KEGG pathway hmu01320
Organism: Halomicrobium mukohataei (Prokaryotes > Archaea > Methanobacteriota > Halomicrobium)
Genes are placed on KEGG's reference pathway by orthology. The organism may not use every step.
Class: Pathway map

Sulfur is one of the six most common chemical elements CHNOPS that constitute living organisms. This map shows a biogeochemical cycle of sulfur compounds and how different microorganisms are responsible for chemical transformations under different environments including atmospheric, hydrospheric and lithospheric environments. Details of chemical reactions and responsible enzymes are shown in map00920 for Sulfur metabolism. Here chemical transformations are represented by KEGG modules, including sulfur reduction from elemental sulfur to hydrogen sulfide by sulfur-reducing bacteria and archaea, sulfide oxidation from hydrogen sulfide to elemental sulfur by sulfur-oxidizing phototrophs, sulfur oxidataion from thiosulfate to sulfate by sulfur-oxidizing chemotrophs, dissimilatory sulfate reduction by sulfate-reducing bacteria and archaea, and assimilatory sulfate reduction by both prokaryotes and eukaryotes excluding animals.

## Reactions
  3'-Phosphoadenylyl sulfate => Sulfite. Thioredoxin + 3'-Phosphoadenylyl sulfate <=> Thioredoxin disulfide + Sulfite + Adenosine 3',5'-bisphosphate (R02021, EC 1.8.4.8). Catalysed by phosphoadenosine phosphosulfate reductase: Hmuk_3124.
  Hydrogen sulfide => L-Cysteine. O-Acetyl-L-serine + Hydrogen sulfide <=> L-Cysteine + Acetate (R00897, EC 2.5.1.47). Catalysed by cysteine synthase: Hmuk_1337, Hmuk_2310.

## Other genes on the map
  Hmuk_0371: DoxX family protein [K16937; EC 1.8.5.2]
  Hmuk_2462: DoxX family protein [K16937; EC 1.8.5.2]

## Modules complete in this genome
  Cysteine biosynthesis, serine => cysteine (M00021)
